Alternate carbon metabolism in Saccharomyces cerevisiae S288C
Subsystem of Model Exported from COBRA Toolbox (hongzhonglu/yeast_GEM_multi_omics_analysis), a genome-scale metabolic model of Saccharomyces cerevisiae S288C. It holds 4 reactions.

1. beta-glucosidase (methyl-alpha-D-glucoside)
   H2O + methyl alpha-D-glucopyranoside ⇌ D-glucose + methanol  (cytoplasm)

2. arabinose reductase (D-arabinose)
   D-arabinose + H+ + NADPH → NADP(+) + D-arabinitol  (cytoplasm)
   Note: added after the Biolog update (PR #149); D-arabinose_C Source

3. Carboxylic ester hydrolases
   acetate + H+ + Hydroquinone → H2O + 4-hydroxyphenyl acetate  (cytoplasm)
   Note: metabolites observed in metabolomics data (PR #156)

4. 3-oxopropanoate carboxy-lyase
   H+ + 3-oxopropanoate → acetaldehyde + CO2  (cytoplasm)
   Note: metabolites observed in metabolomics data (PR #156)